A KEGG organism pathway
Organism: Enterobacteriaceae bacterium S05 (Prokaryotes > Bacteria > Enterobacteria > unclassified Enterobacteriaceae) (part 7 of 11)
Genes are placed on KEGG's reference pathway by orthology. The organism may not use every step.

Further reactions:
3-Hydroxypropionyl-CoA <=> Propenoyl-CoA. 3-Hydroxypropionyl-CoA <=> Propenoyl-CoA + H2O (R03045, EC 4.2.1.17). Catalysed by enoyl-CoA hydratase: CUC76_03680; 3-hydroxyacyl-CoA dehydrogenase / enoyl-CoA hydratase / 3-hydroxybutyryl-CoA epimerase: CUC76_22750; 3-hydroxyacyl-CoA dehydrogenase / enoyl-CoA hydratase / 3-hydroxybutyryl-CoA epimerase / enoyl-CoA isomerase: fadB.
Propenoyl-CoA <=> Propanoyl-CoA. Propanoyl-CoA + NADP+ <=> Propenoyl-CoA + NADPH + H+ (R00919, EC 1.3.1.-). Catalysed by acrylyl-CoA reductase (NADPH): CUC76_24255.
2-Hydroxymuconate <=> gamma-Oxalocrotonate (R03966, EC 5.3.2.6). Catalysed by 4-oxalocrotonate tautomerase: CUC76_01655.
2-Hydroxy-5-methyl-cis,cis-muconate <=> 2-Oxo-5-methyl-cis-muconate (R05389, EC 5.3.2.6). Catalysed by 4-oxalocrotonate tautomerase: CUC76_01655.
Propanal <=> Propanoyl-CoA. Propanal + NAD+ + CoA <=> Propanoyl-CoA + NADH + H+ (R09097, EC 1.2.1.87). Catalysed by propionaldehyde dehydrogenase: CUC76_20230.
3-Oxo-OPC8-CoA <=> OPC6-CoA. OPC6-CoA + Acetyl-CoA <=> CoA + 3-Oxo-OPC8-CoA (R07891, EC 2.3.1.16). Catalysed by acetyl-CoA acyltransferase: fadA, fadI.
3-Oxo-OPC6-CoA <=> OPC4-CoA. OPC4-CoA + Acetyl-CoA <=> CoA + 3-Oxo-OPC6-CoA (R07895, EC 2.3.1.16). Catalysed by acetyl-CoA acyltransferase: fadA, fadI.
3-Oxo-OPC4-CoA <=> (+)-7-Isojasmonic acid CoA. (+)-7-Isojasmonic acid CoA + Acetyl-CoA <=> CoA + 3-Oxo-OPC4-CoA (R07899, EC 2.3.1.16). Catalysed by acetyl-CoA acyltransferase: fadA, fadI.
2-Oxoglutarate <=> L-Glutamate. L-Glutamate + NADP+ + H2O <=> 2-Oxoglutarate + Ammonia + NADPH + H+ (R00248, EC 1.4.1.13, 1.4.1.3, 1.4.1.4). Catalysed by glutamate dehydrogenase (NAD(P)+): CUC76_03555; glutamate dehydrogenase (NADP+): CUC76_04645; glutamate synthase (NADPH) large chain: CUC76_18175; glutamate synthase (NADPH) small chain: CUC76_18170.
trans-Anhydromevalonate 5-phosphate <=> Isopentenyl phosphate. trans-Anhydromevalonate 5-phosphate <=> Isopentenyl phosphate + CO2 (R12895, EC 4.1.1.126). Catalysed by flavin prenyltransferase: CUC76_20770, CUC76_22860.
Hydroxypyruvate <=> D-Glycerate. D-Glycerate + NAD+ <=> Hydroxypyruvate + NADH + H+ (R01388, EC 1.1.1.81). Catalysed by glyoxylate/hydroxypyruvate/2-ketogluconate reductase: CUC76_16575; glyoxylate/hydroxypyruvate reductase: CUC76_05970, CUC76_21410.
D-Glycerate <=> 2-Phospho-D-glycerate. D-Glycerate + ATP <=> 2-Phospho-D-glycerate + ADP (R08572, EC 2.7.1.165). Catalysed by glycerate 2-kinase: CUC76_09120, CUC76_20610.
2-Phosphoglycolate <=> Glycolate. 2-Phosphoglycolate + H2O <=> Glycolate + Orthophosphate (R01334, EC 3.1.3.18). Catalysed by phosphoglycolate phosphatase: CUC76_17485.
Glyoxylate + L-Glutamate <=> 2-Oxoglutarate + Glycine. Glycine + 2-Oxoglutarate <=> Glyoxylate + L-Glutamate (R00372, EC 2.6.1.-). Catalysed by 2-aminoadipate transaminase: CUC76_19210.
Glyoxylate <=> Glycine. L-Alanine + Glyoxylate <=> Pyruvate + Glycine (R00369, EC 2.6.1.-). Catalysed by 2-aminoadipate transaminase: CUC76_19210.
Hydroxypyruvate <=> D-Glycerate. D-Glycerate + NADP+ <=> Hydroxypyruvate + NADPH + H+ (R01392, EC 1.1.1.79, 1.1.1.81). Catalysed by glyoxylate/hydroxypyruvate/2-ketogluconate reductase: CUC76_16575; glyoxylate/hydroxypyruvate reductase: CUC76_05970, CUC76_21410.
Uridine <=> alpha-D-Ribose 1-phosphate. Uridine + Orthophosphate <=> Uracil + alpha-D-Ribose 1-phosphate (R01876, EC 2.4.2.2, 2.4.2.3). Catalysed by uridine phosphorylase: CUC76_14475; purine/pyrimidine-nucleoside phosphorylase: CUC76_09915.
D-Xylulose <=> D-Xylulose 5-phosphate. ATP + D-Xylulose <=> ADP + D-Xylulose 5-phosphate (R01639, EC 2.7.1.17). Catalysed by xylulokinase: xylB (CUC76_23770).
p-Tolualdehyde <=> Toluate. p-Tolualdehyde + NADP+ + H2O <=> Toluate + NADPH + H+ (R05289, EC 1.2.1.28). Catalysed by benzaldehyde dehydrogenase (NAD): CUC76_01525.
2-Methylbenzaldehyde <=> o-Toluate. 2-Methylbenzaldehyde + NADP+ + H2O <=> o-Toluate + NADPH + H+ (R05663, EC 1.2.1.28). Catalysed by benzaldehyde dehydrogenase (NAD): CUC76_01525.
3-Methylbenzaldehyde <=> m-Methylbenzoate. 3-Methylbenzaldehyde + NADP+ + H2O <=> m-Methylbenzoate + NADPH + H+ (R05664, EC 1.2.1.28). Catalysed by benzaldehyde dehydrogenase (NAD): CUC76_01525.
Coproporphyrin III <=> Fe-coproporphyrin III. Fe-coproporphyrin III + 2 H+ <=> Coproporphyrin III + Fe2+ (R11329, EC 4.99.1.9). Catalysed by protoporphyrin/coproporphyrin ferrochelatase: CUC76_09285.
L-Leucine <=> 4-Methyl-2-oxopentanoate. L-Leucine + 2-Oxoglutarate <=> 4-Methyl-2-oxopentanoate + L-Glutamate (R01090, EC 2.6.1.42). Catalysed by branched-chain amino acid aminotransferase: CUC76_14760.
D-Fructose 6-phosphate <=> D-Mannose 6-phosphate. D-Mannose 6-phosphate <=> D-Fructose 6-phosphate (R00772, EC 5.3.1.8). Catalysed by mannose-6-phosphate isomerase: CUC76_03440.
Oxaloacetate <=> L-Aspartate. L-Aspartate + 2-Oxoglutarate <=> Oxaloacetate + L-Glutamate (R00355, EC 2.6.1.1). Catalysed by aspartate aminotransferase: CUC76_06520.
Pyruvate <=> L-Alanine. L-Alanine + 2-Oxoglutarate <=> Pyruvate + L-Glutamate (R00258, EC 2.6.1.2). Catalysed by alanine-synthesizing transaminase: CUC76_22965.
N-Acetyl-L-citrulline <=> L-Citrulline. N-Acetyl-L-citrulline + H2O <=> Acetate + L-Citrulline (R09107, EC 3.5.1.16). Catalysed by acetylornithine deacetylase: CUC76_14890.
Anthraniloyl-CoA <=> 2-Methylquinolin-4-ol. Anthraniloyl-CoA + 2 Malonyl-CoA <=> 2-Methylquinolin-4-ol + 3 CO2 + 3 CoA (R12049, EC 2.3.1.-). Catalysed by acyl carrier protein: CUC76_05770, CUC76_17040, CUC76_17045.
Indoleglycerol phosphate <=> Indole. Indoleglycerol phosphate <=> Indole + D-Glyceraldehyde 3-phosphate (R02340, EC 4.2.1.20). Catalysed by tryptophan synthase alpha chain: CUC76_04420; tryptophan synthase beta chain: trpB.
Acetate <=> Acetyl-CoA. ATP + Acetate + CoA <=> AMP + Diphosphate + Acetyl-CoA (R00235, EC 6.2.1.1). Catalysed by acetyl-CoA synthetase: acs (CUC76_13685).
CO2 <=> Formate. CO2 + Hydrogen <=> Formate (R12754, EC 1.17.98.5). Catalysed by formate dehydrogenase (hydrogenase) / hydrogen-dependent carbon dioxide reductase: CUC76_00535, CUC76_13660.
5,10-Methylenetetrahydrofolate <=> 5-Methyltetrahydrofolate. 5-Methyltetrahydrofolate + NAD+ <=> 5,10-Methylenetetrahydrofolate + NADH + H+ (R07168, EC 1.5.1.54). Catalysed by methylenetetrahydrofolate reductase (NADH): metF (CUC76_14920).
Thiamin monophosphate <=> Thiamine. Thiamin monophosphate + H2O <=> Thiamine + Orthophosphate (R02135, EC 3.1.3.1, 3.1.3.100). Catalysed by alkaline phosphatase: CUC76_09955; ribosome biogenesis GTPase / thiamine phosphate phosphatase: CUC76_13280.
3-Ureidopropionate <=> beta-Alanine. 3-Ureidopropionate + H2O <=> beta-Alanine + CO2 + Ammonia (R00905, EC 3.5.1.6). Catalysed by beta-ureidopropionase / N-carbamoyl-L-amino-acid hydrolase: CUC76_08600.
(R)-3-Ureidoisobutyrate <=> (R)-3-Amino-2-methylpropanoate. (R)-3-Ureidoisobutyrate + H2O <=> (R)-3-Amino-2-methylpropanoate + CO2 + Ammonia (R04666, EC 3.5.1.6). Catalysed by beta-ureidopropionase / N-carbamoyl-L-amino-acid hydrolase: CUC76_08600.
L-Threonine <=> 2-Oxobutanoate. L-Threonine <=> 2-Oxobutanoate + Ammonia (R00996, EC 4.3.1.19). Catalysed by threonine dehydratase: CUC76_25135.
7,8-Dihydroneopterin 3'-triphosphate <=> 6-Pyruvoyltetrahydropterin. 7,8-Dihydroneopterin 3'-triphosphate <=> 6-Pyruvoyltetrahydropterin + Triphosphate (R04286, EC 4.2.3.12). Catalysed by 6-pyruvoyltetrahydropterin/6-carboxytetrahydropterin synthase: queD.
N-Acetyl-D-mannosamine <=> N-Acetyl-D-mannosamine 6-phosphate. ATP + N-Acetyl-D-mannosamine <=> ADP + N-Acetyl-D-mannosamine 6-phosphate (R02705, EC 2.7.1.60). Catalysed by N-acylmannosamine kinase: CUC76_18160.
Ammonia <=> L-Glutamine. ATP + L-Glutamate + Ammonia <=> ADP + Orthophosphate + L-Glutamine (R00253, EC 6.3.1.2). Catalysed by glutamine synthetase: glnA (CUC76_15260).
(2R)-3-Sulfolactate <=> 3-Sulfopyruvate. (2R)-3-Sulfolactate + NAD+ <=> 3-Sulfopyruvate + NADH + H+ (R07136, EC 1.1.1.37). Catalysed by malate dehydrogenase: CUC76_18090.
L-Aspartate 4-semialdehyde <=> L-2,4-Diaminobutanoate. L-Glutamate + L-Aspartate 4-semialdehyde <=> 2-Oxoglutarate + L-2,4-Diaminobutanoate (R06977, EC 2.6.1.76). Catalysed by diaminobutyrate-2-oxoglutarate transaminase: CUC76_02110.
4-Fumarylacetoacetate <=> Acetoacetate + Fumarate. Acetoacetate + Fumarate <=> 4-Fumarylacetoacetate + H2O (R01364, EC 3.7.1.2). Catalysed by fumarylacetoacetate (FAA) hydrolase: CUC76_21475.
3-Oxopropanoate <=> Acetyl-CoA. 3-Oxopropanoate + CoA + NAD+ <=> Acetyl-CoA + CO2 + NADH + H+ (R00705, EC 1.2.1.18, 1.2.1.27). Catalysed by malonate-semialdehyde dehydrogenase (acetylating) / methylmalonate-semialdehyde dehydrogenase: mmsA (CUC76_12700).
3-Oxopropanoate <=> Acetyl-CoA. 3-Oxopropanoate + CoA + NADP+ <=> Acetyl-CoA + CO2 + NADPH + H+ (R00706, EC 1.2.1.18). Catalysed by malonate-semialdehyde dehydrogenase (acetylating) / methylmalonate-semialdehyde dehydrogenase: mmsA.
O-Phospho-L-homoserine <=> L-Threonine. O-Phospho-L-homoserine + H2O <=> L-Threonine + Orthophosphate (R01466, EC 4.2.3.1). Catalysed by threonine synthase: CUC76_11655.
Reduced FMN <=> FMN. Reduced FMN + NAD+ <=> FMN + NADH + H+ (R05705, EC 1.5.1.36, 1.5.1.41). Catalysed by flavin reductase (NADH): hpaC (CUC76_12090); NAD(P)H-flavin reductase: CUC76_14420.
Acetoacetate <=> (R)-3-Hydroxybutanoate. (R)-3-Hydroxybutanoate + NAD+ <=> Acetoacetate + NADH + H+ (R01361, EC 1.1.1.30). Catalysed by 3-hydroxybutyrate dehydrogenase: CUC76_00730.
1-Dephospho-KDO2-lipid A <=> 1-PEtN-KDO2-lipid A. Phosphatidylethanolamine + 1-Dephospho-KDO2-lipid A <=> Diacylglycerol + 1-PEtN-KDO2-lipid A (R12202, EC 2.7.8.43). Catalysed by lipid A ethanolaminephosphotransferase: CUC76_07305.
L-Serine <=> Pyruvate. L-Serine <=> Pyruvate + Ammonia (R00220, EC 4.3.1.17, 4.3.1.19). Catalysed by L-serine dehydratase: CUC76_20555, CUC76_24910; threonine dehydratase: CUC76_25135.
8-Amino-7-(carboxyamino)nonanoate <=> Dethiobiotin. 8-Amino-7-(carboxyamino)nonanoate + ATP <=> Dethiobiotin + ADP + Orthophosphate (R12934, EC 6.3.3.3). Catalysed by dethiobiotin synthetase: CUC76_03120, bioD.
Decaprenol phosphate + UDP-N-acetyl-D-glucosamine <=> GlcNAc-pyrophosphoryldecaprenol. UDP-N-acetyl-D-glucosamine + Decaprenol phosphate <=> UMP + GlcNAc-pyrophosphoryldecaprenol (R12075, EC 2.7.8.35). Catalysed by UDP-GlcNAc:undecaprenyl-phosphate/decaprenyl-phosphate GlcNAc-1-phosphate transferase: CUC76_14690.
1D-myo-Inositol 3-phosphate <=> myo-Inositol. 1D-myo-Inositol 3-phosphate + H2O <=> myo-Inositol + Orthophosphate (R01187, EC 3.1.3.25). Catalysed by myo-inositol-1(or 4)-monophosphatase: CUC76_08250, CUC76_13810, CUC76_22050.
Glycerone <=> Glycerone phosphate. ATP + Glycerone <=> ADP + Glycerone phosphate (R01011, EC 2.7.1.29). Catalysed by triose/dihydroxyacetone kinase / FAD-AMP lyase (cyclizing): dhaK (CUC76_18815).
6-Phospho-D-gluconate <=> 2-Dehydro-3-deoxy-6-phospho-D-gluconate. 6-Phospho-D-gluconate <=> 2-Dehydro-3-deoxy-6-phospho-D-gluconate + H2O (R02036, EC 4.2.1.12). Catalysed by phosphogluconate dehydratase: edd (CUC76_24700).
(S)-Malate <=> Pyruvate + CO2. (S)-Malate + NADP+ <=> Pyruvate + CO2 + NADPH + H+ (R00216, EC 1.1.1.40). Catalysed by malate dehydrogenase (oxaloacetate-decarboxylating)(NADP+): CUC76_22380.
sn-Glycerol 3-phosphate <=> 1-Acyl-sn-glycerol 3-phosphate. sn-Glycerol 3-phosphate + Acyl-CoA <=> 1-Acyl-sn-glycerol 3-phosphate + CoA (R00851, EC 2.3.1.15). Catalysed by glycerol-3-phosphate O-acyltransferase: CUC76_13945.
1-Acyl-sn-glycerol 3-phosphate <=> Phosphatidate. Phosphatidate + CoA <=> 1-Acyl-sn-glycerol 3-phosphate + Acyl-CoA (R02241, EC 2.3.1.51). Catalysed by 1-acyl-sn-glycerol-3-phosphate acyltransferase: CUC76_19125.
(S)-1-Pyrroline-5-carboxylate <=> L-Proline. L-Proline + NAD+ <=> (S)-1-Pyrroline-5-carboxylate + NADH + H+ (R01248, EC 1.5.1.2). Catalysed by pyrroline-5-carboxylate reductase: CUC76_09945.
1,6-Anhydro-N-acetyl-beta-muramate <=> N-Acetylmuramic acid 6-phosphate. ATP + 1,6-Anhydro-N-acetyl-beta-muramate + H2O <=> ADP + N-Acetylmuramic acid 6-phosphate (R12755, EC 2.7.1.170). Catalysed by anhydro-N-acetylmuramic acid kinase: CUC76_01215.
Prephenate <=> L-Arogenate. Oxaloacetate + L-Arogenate <=> L-Aspartate + Prephenate (R01731, EC 2.6.1.57). Catalysed by aromatic-amino-acid transaminase: CUC76_03935, CUC76_13885.
alpha-D-Glucose 6-phosphate <=> D-Glucose 1-phosphate. D-Glucose 1-phosphate <=> alpha-D-Glucose 6-phosphate (R00959, EC 5.4.2.2). Catalysed by phosphoglucomutase: CUC76_07805.
Benzaldehyde <=> Benzoate. Benzaldehyde + NAD+ + H2O <=> Benzoate + NADH + H+ (R01419, EC 1.2.1.28). Catalysed by benzaldehyde dehydrogenase (NAD): CUC76_01525.
Pectin <=> Pectate. Pectin + n H2O <=> n Methanol + Pectate (R02362, EC 3.1.1.11). Catalysed by pectinesterase: CUC76_07405.
L-Ornithine <=> D-Ornithine (R00672, EC 5.1.1.10). Catalysed by amino-acid racemase: CUC76_20025.
L-Arogenate <=> L-Phenylalanine. L-Arogenate <=> L-Phenylalanine + H2O + CO2 (R00691, EC 4.2.1.51, 4.2.1.91). Catalysed by cyclohexadienyl dehydratase: CUC76_21395; chorismate mutase / prephenate dehydratase: pheA.
N-Acetyl-D-glucosamine <=> N-Acetyl-D-glucosamine 6-phosphate. ATP + N-Acetyl-D-glucosamine <=> ADP + N-Acetyl-D-glucosamine 6-phosphate (R01201, EC 2.7.1.59). Catalysed by N-acetylglucosamine kinase: CUC76_05640.
L-Ornithine <=> Putrescine. L-Ornithine <=> Putrescine + CO2 (R00670, EC 4.1.1.17). Catalysed by ornithine decarboxylase: CUC76_19265.
Choline <=> Betaine aldehyde. Choline + Acceptor <=> Betaine aldehyde + Reduced acceptor (R01025, EC 1.1.99.1). Catalysed by choline dehydrogenase: betA (CUC76_08495).
Nitrate <=> Nitrite. Nitrate + Hydroquinone <=> Nitrite + Quinone + H2O (R09497, EC 1.7.5.1). Catalysed by nitrate reductase / nitrite oxidoreductase, alpha subunit: CUC76_01720, CUC76_25400; nitrate reductase / nitrite oxidoreductase, beta subunit: narH; nitrate reductase gamma subunit: narI.
Hexadecanoic acid <=> Palmitoyl-CoA. ATP + Hexadecanoic acid + CoA <=> AMP + Palmitoyl-CoA + Diphosphate (R01280, EC 6.2.1.3). Catalysed by long-chain-fatty-acid---CoA ligase: CUC76_24950.
Ubiquinone + NADH + H+ => Ubiquinol + NAD+. Ubiquinone + NADH + H+ + 4 H+ <=> Ubiquinol + NAD+ + 4 H+ (R11945, EC 7.1.1.2). Catalysed by NADH-quinone oxidoreductase subunit A: nuoA (CUC76_22990); NADH-quinone oxidoreductase subunit B: CUC76_22995; NADH-quinone oxidoreductase subunit E: CUC76_23005; NADH-quinone oxidoreductase subunit F: CUC76_23010; NADH-quinone oxidoreductase subunit G: CUC76_23015; NADH-quinone oxidoreductase subunit H: CUC76_23020; NADH-quinone oxidoreductase subunit I: CUC76_23025; NADH-quinone oxidoreductase subunit J: CUC76_23030; NADH-quinone oxidoreductase subunit K: CUC76_23035; NADH-quinone oxidoreductase subunit L: CUC76_23040; NADH-quinone oxidoreductase subunit M: CUC76_23045; NADH-quinone oxidoreductase subunit N: CUC76_23050; NADH-quinone oxidoreductase subunit C/D: CUC76_23000.
D-Ribose 5-phosphate <=> 5-Phospho-alpha-D-ribose 1-diphosphate. ATP + D-Ribose 5-phosphate <=> AMP + 5-Phospho-alpha-D-ribose 1-diphosphate (R01049, EC 2.7.6.1). Catalysed by ribose-phosphate pyrophosphokinase: CUC76_25275.
2-Oxoadipate <=> Glutaryl-CoA. 2-Oxoadipate + CoA + NAD+ <=> Glutaryl-CoA + CO2 + NADH + H+ (R01933, EC 1.2.1.-). Catalysed by dihydrolipoyl dehydrogenase: lpdA; 2-oxoglutarate dehydrogenase E2 component (dihydrolipoamide succinyltransferase): CUC76_07680.
Malonyl-[acyl-carrier protein] + Hexadecanoyl-[acp] <=> 3-Oxostearoyl-[acp]. Hexadecanoyl-[acp] + Malonyl-[acyl-carrier protein] <=> 3-Oxostearoyl-[acp] + Acyl-carrier protein + CO2 (R07762, EC 2.3.1.179, 2.3.1.41). Catalysed by 3-oxoacyl-[acyl-carrier-protein] synthase I: CUC76_16995, CUC76_22800; 3-oxoacyl-[acyl-carrier-protein] synthase II: fabF, CUC76_05765, CUC76_16980.
3-Oxostearoyl-[acp] <=> (3R)-3-Hydroxyoctadecanoyl-[acyl-carrier protein]. 3-Oxostearoyl-[acp] + NADPH + H+ <=> (3R)-3-Hydroxyoctadecanoyl-[acyl-carrier protein] + NADP+ (R07763, EC 1.1.1.100). Catalysed by 3-oxoacyl-[acyl-carrier protein] reductase: CUC76_05775, CUC76_16985, CUC76_21585.
(3R)-3-Hydroxyoctadecanoyl-[acyl-carrier protein] <=> (2E)-Octadecenoyl-[acp]. (3R)-3-Hydroxyoctadecanoyl-[acyl-carrier protein] <=> (2E)-Octadecenoyl-[acp] + H2O (R07764, EC 2.3.1.-, 4.2.1.-). Catalysed by 3-hydroxyacyl-[acyl-carrier-protein] dehydratase: fabZ.
(2E)-Octadecenoyl-[acp] <=> Octadecanoyl-[acyl-carrier protein]. (2E)-Octadecenoyl-[acp] + NADH + H+ <=> Octadecanoyl-[acyl-carrier protein] + NAD+ (R07765, EC 1.3.1.9). Catalysed by enoyl-[acyl-carrier protein] reductase I: CUC76_04265.
Octanoic acid <=> [Lipoyl-carrier protein E2]-N6-octanoyl-L-lysine. ATP + Octanoic acid + Lipoyl-carrier protein E2 <=> [Lipoyl-carrier protein E2]-N6-octanoyl-L-lysine + AMP + Diphosphate (R12429, EC 6.3.1.20). Catalysed by lipoate---protein ligase: lplA (CUC76_11775).
Retinol <=> Retinal. Retinol + NAD+ <=> Retinal + NADH + H+ (R02124, EC 1.1.1.1). Catalysed by alcohol dehydrogenase: fucO (CUC76_15090); S-(hydroxymethyl)glutathione dehydrogenase / alcohol dehydrogenase: CUC76_01350; alcohol dehydrogenase, propanol-preferring: CUC76_01865.
CoA <=> Acyl-carrier protein. CoA + Apo-[acyl-carrier protein] <=> Adenosine 3',5'-bisphosphate + Acyl-carrier protein (R01625, EC 2.7.8.7, 2.7.8.-). Catalysed by holo-[acyl-carrier protein] synthase: acpS (CUC76_21950); enterobactin synthetase component D / holo-[acyl-carrier protein] synthase: CUC76_08400; 4'-phosphopantetheinyl transferase: CUC76_16975.
Acyl-carrier protein <=> Pantetheine 4'-phosphate. Acyl-carrier protein + H2O <=> Pantetheine 4'-phosphate + Apo-[acyl-carrier protein] (R01623, EC 3.1.4.14). Catalysed by acyl carrier protein phosphodiesterase: CUC76_09815.
Pantetheine 4'-phosphate <=> Dephospho-CoA. Dephospho-CoA + H2O <=> Pantetheine 4'-phosphate + AMP (R03036, EC 3.6.1.9). Catalysed by nucleoside triphosphate diphosphatase: CUC76_20630.
Acetoacetyl-CoA <=> Acetoacetate. Succinyl-CoA + Acetoacetate <=> Succinate + Acetoacetyl-CoA (R00410, EC 2.8.3.5). Catalysed by 3-oxoacid CoA-transferase subunit A: CUC76_00755; 3-oxoacid CoA-transferase subunit B: CUC76_00750.
Acetoacetyl-CoA <=> (S)-3-Hydroxybutanoyl-CoA. (S)-3-Hydroxybutanoyl-CoA + NADP+ <=> Acetoacetyl-CoA + NADPH + H+ (R01976, EC 1.1.1.157). Catalysed by 3-hydroxybutyryl-CoA dehydrogenase: CUC76_00740, CUC76_03670.
(S)-3-Hydroxybutanoyl-CoA <=> (R)-3-Hydroxybutanoyl-CoA (R03276, EC 5.1.2.3). Catalysed by 3-hydroxyacyl-CoA dehydrogenase / enoyl-CoA hydratase / 3-hydroxybutyryl-CoA epimerase: CUC76_22750; 3-hydroxyacyl-CoA dehydrogenase / enoyl-CoA hydratase / 3-hydroxybutyryl-CoA epimerase / enoyl-CoA isomerase: fadB.
3-Oxopropanoate <=> beta-Alanine. beta-Alanine + 2-Oxoglutarate <=> 3-Oxopropanoate + L-Glutamate (R00908, EC 2.6.1.19). Catalysed by 4-aminobutyrate aminotransferase: CUC76_17140; 4-aminobutyrate aminotransferase / (S)-3-amino-2-methylpropionate transaminase / 5-aminovalerate transaminase: CUC76_10320.
Propanoyl-CoA <=> Propanoyl phosphate. Propanoyl-CoA + Orthophosphate <=> Propanoyl phosphate + CoA (R00921, EC 2.3.1.222, 2.3.1.8). Catalysed by phosphate acetyltransferase: CUC76_22930; phosphate propanoyltransferase: CUC76_20250; putative phosphotransacetylase: CUC76_12270.
Propanoyl-CoA <=> 2-Methylacetoacetyl-CoA. Propanoyl-CoA + Acetyl-CoA <=> CoA + 2-Methylacetoacetyl-CoA (R00927, EC 2.3.1.16). Catalysed by acetyl-CoA acyltransferase: fadA, fadI.
2,5-Dichloro-4-oxohex-2-enedioate <=> 2,5-Dichloro-carboxymethylenebut-2-en-4-olide. 2,5-Dichloro-carboxymethylenebut-2-en-4-olide + H2O <=> 2,5-Dichloro-4-oxohex-2-enedioate (R06835, EC 3.1.1.45). Catalysed by carboxymethylenebutenolidase: CUC76_14480.
Fumarate <=> L-Aspartate. L-Aspartate <=> Fumarate + Ammonia (R00490, EC 4.3.1.1). Catalysed by aspartate ammonia-lyase: aspA (CUC76_13430).
L-Glutamate <=> L-Glutamine. L-Glutamine + H2O <=> L-Glutamate + Ammonia (R00256, EC 3.5.1.2, 6.3.5.5). Catalysed by glutaminase: CUC76_02800; carbamoyl-phosphate synthase large subunit: carB; carbamoyl-phosphate synthase small subunit: CUC76_11470.
2-Oxoglutaramate <=> 2-Oxoglutarate. 2-Oxoglutaramate + H2O <=> 2-Oxoglutarate + Ammonia (R00269, EC 3.5.1.3). Catalysed by omega-amidase: CUC76_10430.
L-Glutamate <=> D-Glutamate (R00260, EC 5.1.1.3). Catalysed by glutamate racemase: CUC76_14830.
2-Oxoglutarate <=> L-Glutamate. 2 L-Glutamate + NADP+ <=> L-Glutamine + 2-Oxoglutarate + NADPH + H+ (R00114, EC 1.4.1.13). Catalysed by glutamate synthase (NADPH) large chain: CUC76_18175; glutamate synthase (NADPH) small chain: CUC76_18170.
L-Glutamate <=> (S)-1-Pyrroline-5-carboxylate. (S)-1-Pyrroline-5-carboxylate + NAD+ + 2 H2O <=> L-Glutamate + NADH + H+ (R00707, EC 1.2.1.88). Catalysed by RHH-type transcriptional regulator, proline utilization regulon repressor / proline dehydrogenase / delta 1-pyrroline-5-carboxylate dehydrogenase: putA.
2-Oxoglutarate <=> L-Glutamate. L-Glutamate + NAD+ + H2O <=> 2-Oxoglutarate + Ammonia + NADH + H+ (R00243, EC 1.4.1.3). Catalysed by glutamate dehydrogenase (NAD(P)+): CUC76_03555.
Glyoxylate <=> 2-Hydroxy-3-oxopropanoate. 2 Glyoxylate <=> 2-Hydroxy-3-oxopropanoate + CO2 (R00013, EC 4.1.1.47). Catalysed by tartronate-semialdehyde synthase: gcl (CUC76_09160).
2-Hydroxy-3-oxopropanoate <=> 2-Dehydro-3-deoxy-D-glucarate. 2-Hydroxy-3-oxopropanoate + Pyruvate <=> 2-Dehydro-3-deoxy-D-glucarate (R03277, EC 4.1.2.20). Catalysed by 2-dehydro-3-deoxyglucarate aldolase: CUC76_18555.
Glyoxylate <=> Glycolate. Glycolate + NADP+ <=> Glyoxylate + NADPH + H+ (R00465, EC 1.1.1.79). Catalysed by glyoxylate/hydroxypyruvate/2-ketogluconate reductase: CUC76_16575; glyoxylate/hydroxypyruvate reductase: CUC76_05970, CUC76_21410.
(4R)-4-Hydroxy-2-oxoglutarate <=> L-erythro-4-Hydroxyglutamate. L-erythro-4-Hydroxyglutamate + 2-Oxoglutarate <=> (4R)-4-Hydroxy-2-oxoglutarate + L-Glutamate (R05052, EC 2.6.1.1). Catalysed by aspartate aminotransferase: CUC76_06520.
L-erythro-4-Hydroxyglutamate <=> L-1-Pyrroline-3-hydroxy-5-carboxylate. L-1-Pyrroline-3-hydroxy-5-carboxylate + NAD+ + 2 H2O <=> L-erythro-4-Hydroxyglutamate + NADH + H+ (R04444, EC 1.2.1.88). Catalysed by RHH-type transcriptional regulator, proline utilization regulon repressor / proline dehydrogenase / delta 1-pyrroline-5-carboxylate dehydrogenase: putA.
L-erythro-4-Hydroxyglutamate <=> L-1-Pyrroline-3-hydroxy-5-carboxylate. L-1-Pyrroline-3-hydroxy-5-carboxylate + NADP+ + 2 H2O <=> L-erythro-4-Hydroxyglutamate + NADPH + H+ (R04445, EC 1.2.1.88). Catalysed by RHH-type transcriptional regulator, proline utilization regulon repressor / proline dehydrogenase / delta 1-pyrroline-5-carboxylate dehydrogenase: putA.
L-erythro-4-Hydroxyglutamate <=> L-4-Hydroxyglutamate semialdehyde. L-erythro-4-Hydroxyglutamate + NADH + H+ <=> L-4-Hydroxyglutamate semialdehyde + NAD+ + H2O (R05051, EC 1.2.1.88). Catalysed by RHH-type transcriptional regulator, proline utilization regulon repressor / proline dehydrogenase / delta 1-pyrroline-5-carboxylate dehydrogenase: putA.
Glycolaldehyde <=> Glycolate. Glycolaldehyde + NAD+ + H2O <=> Glycolate + NADH + H+ (R01333, EC 1.2.1.21). Catalysed by lactaldehyde dehydrogenase / glycolaldehyde dehydrogenase: CUC76_03510.
Pyridoxine <=> Pyridoxine phosphate. ATP + Pyridoxine <=> ADP + Pyridoxine phosphate (R01909, EC 2.7.1.35). Catalysed by pyridoxine kinase: CUC76_01235, pdxK (CUC76_22455).
Pyridoxine <=> Pyridoxine phosphate. Pyridoxine + Orthophosphate <=> Pyridoxine phosphate + H2O (R01911, EC 3.1.3.74). Catalysed by sugar-phosphatase / pyridoxal phosphatase: CUC76_14500.
Hydroxypyruvate <=> 2-Hydroxy-3-oxopropanoate (R01394, EC 5.3.1.22). Catalysed by hydroxypyruvate isomerase: CUC76_09155, CUC76_21530.
Glycine <=> L-2-Amino-3-oxobutanoic acid. Acetyl-CoA + Glycine <=> CoA + L-2-Amino-3-oxobutanoic acid (R00371, EC 2.3.1.29). Catalysed by glycine C-acetyltransferase: kbl (CUC76_16315).
Glycine <=> L-Threonine. L-Threonine <=> Glycine + Acetaldehyde (R00751, EC 4.1.2.48). Catalysed by threonine aldolase: CUC76_06800.
L-Threonine <=> L-2-Amino-3-oxobutanoic acid. L-Threonine + NAD+ <=> L-2-Amino-3-oxobutanoic acid + NADH + H+ (R01465, EC 1.1.1.103). Catalysed by threonine 3-dehydrogenase: CUC76_16320.
Ammonia <=> Hydroxylamine. Ammonia + NAD+ + H2O <=> Hydroxylamine + NADH + H+ (R00143, EC 1.7.99.1). Catalysed by hydroxylamine reductase: CUC76_06775.
Ammonia <=> Carbamoyl phosphate. ATP + Ammonia + HCO3- <=> ADP + Carbamoyl phosphate + H2O (R00150, EC 2.7.2.2). Catalysed by carbamate kinase: CUC76_09085.
Carbamoyl phosphate + Oxamate <=> Oxalureate. Carbamoyl phosphate + Oxamate <=> Orthophosphate + Oxalureate (R02937, EC 2.1.3.5). Catalysed by oxamate carbamoyltransferase: CUC76_02285; oxamate carbamoyltransferase subunit AllF: CUC76_09100; oxamate carbamoyltransferase subunit AllG: CUC76_09095; oxamate carbamoyltransferase subunit AllH: CUC76_09090.
Pyruvate <=> (S)-Lactate. (S)-Lactate + 2 Ferricytochrome c <=> Pyruvate + 2 Ferrocytochrome c + 2 H+ (R00196, EC 1.1.2.3). Catalysed by L-lactate dehydrogenase (cytochrome): CUC76_00270, lldD (CUC76_16375).
Acetate <=> Acetyl adenylate. ATP + Acetate <=> Diphosphate + Acetyl adenylate (R00316, EC 6.2.1.1). Catalysed by acetyl-CoA synthetase: acs.
Acetyl adenylate <=> Acetyl-CoA. Acetyl adenylate + CoA <=> AMP + Acetyl-CoA (R00236, EC 6.2.1.1). Catalysed by acetyl-CoA synthetase: acs.
Acetaldehyde <=> Acetate. Acetaldehyde + NADP+ + H2O <=> Acetate + NADPH + H+ (R00711, EC 1.2.1.-). Catalysed by aldehyde dehydrogenase: CUC76_21360.
Acetaldehyde <=> Phosphonoacetaldehyde. Phosphonoacetaldehyde + H2O <=> Acetaldehyde + Orthophosphate (R00747, EC 3.11.1.1). Catalysed by phosphonoacetaldehyde hydrolase: CUC76_15795.
Methylphosphonate <=> alpha-D-Ribose 1-methylphosphonate 5-triphosphate. ATP + Methylphosphonate <=> alpha-D-Ribose 1-methylphosphonate 5-triphosphate + Adenine (R10185, EC 2.7.8.37). Catalysed by alpha-D-ribose 1-methylphosphonate 5-triphosphate synthase subunit PhnL: phnL (CUC76_13605); alpha-D-ribose 1-methylphosphonate 5-triphosphate synthase subunit PhnI: CUC76_13590; alpha-D-ribose 1-methylphosphonate 5-triphosphate synthase subunit PhnH: CUC76_13585; alpha-D-ribose 1-methylphosphonate 5-triphosphate synthase subunit PhnG: phnG (CUC76_13580).
alpha-D-Ribose 1-methylphosphonate 5-triphosphate <=> alpha-D-Ribose 1-methylphosphonate 5-phosphate. alpha-D-Ribose 1-methylphosphonate 5-triphosphate + H2O <=> alpha-D-Ribose 1-methylphosphonate 5-phosphate + Diphosphate (R10186, EC 3.6.1.63). Catalysed by alpha-D-ribose 1-methylphosphonate 5-triphosphate diphosphatase: CUC76_13610.
alpha-D-Ribose 1-methylphosphonate 5-phosphate <=> alpha-D-Ribose 1,2-cyclic phosphate 5-phosphate. alpha-D-Ribose 1-methylphosphonate 5-phosphate + S-Adenosyl-L-methionine + Reduced acceptor <=> alpha-D-Ribose 1,2-cyclic phosphate 5-phosphate + Methane + L-Methionine + 5'-Deoxyadenosine + Acceptor (R10204, EC 4.7.1.1). Catalysed by alpha-D-ribose 1-methylphosphonate 5-phosphate C-P lyase: CUC76_13595.
alpha-D-Ribose 1,2-cyclic phosphate 5-phosphate <=> D-Ribose 1,5-bisphosphate. alpha-D-Ribose 1,2-cyclic phosphate 5-phosphate + H2O <=> D-Ribose 1,5-bisphosphate (R10205, EC 3.1.4.55). Catalysed by phosphoribosyl 1,2-cyclic phosphate phosphodiesterase: CUC76_13620.
D-Ribose 1,5-bisphosphate <=> 5-Phospho-alpha-D-ribose 1-diphosphate. D-Ribose 1,5-bisphosphate + ATP <=> 5-Phospho-alpha-D-ribose 1-diphosphate + ADP (R06836, EC 2.7.4.23). Catalysed by ribose 1,5-bisphosphokinase: CUC76_13615.
Methylglyoxal <=> Pyruvate. Methylglyoxal + NAD+ + H2O <=> Pyruvate + NADH + H+ (R00203, EC 1.2.1.22). Catalysed by lactaldehyde dehydrogenase / glycolaldehyde dehydrogenase: CUC76_03510.

Name of this pathway: Metabolic pathways - Enterobacteriaceae bacterium S05
KEGG pathway ebu01100
